One subsystem of AGORA2 Escherichia coli 3006, a genome-scale metabolic model of Escherichia coli 3006, version 2.01: 39 reactions and 35 genes.

reaction | equation | compartment | EC | gene rule | PMID
R07384 | CMP + 2 H+ + Plasmenylethanolamine <-> 1-Alkenyl-2-acylglycerol + CDP-ethanolamine(1-) | cytosol | - | WP_000964131.1 or EC3006_RS22430 | -
Ethanolamine ammonia-lyase | Ethanolamine -> Acetaldehyde + Ammonium | cytosol | 4.3.1.7 | EC3006_RS09800 or EC3006_RS09805 or (EC3006_RS16675 or WP_000423742.1) | -
Ethanolamine phosphorylase | Ethanolamine + phosphate -> (2-Aminoethyl)phosphonate + Hydrogen peroxide | cytosol | 4.99.1.- | EC3006_RS05590 | -
glucosamine-1-phosphate N-acetyltransferase | Acetyl-CoA + D-Glucosamine 1-phosphate -> N-Acetyl-D-glucosamine 1-phosphate + CoA + H+ | cytosol | 2.3.1.157 | 1005565.3.4281_5_4.peg | -
glutamine synthetase (uaaAgld) | ATP + Ammonium + Undecaprenyl-diphospho-N-acetylmuramoyl-(N-acetylglucosamine)-L-alanyl-D-glutamyl-L-lysyl-D-alanyl-D-alanine -> ADP + H+ + phosphate + Undecaprenyl-diphospho-N-acetylmuramoyl-(N-acetylglucosamine)-L-alanyl-D-glutaminyl-L-lysyl-D-alanyl-D-alanine | cytosol | 6.3.1.2 | EC3006_RS03070 | -
3-hydroxybutyryl-CoA dehydrogenase | 3-hydroxyadipyl-CoA + NAD+ -> 2 H+ + NADH + 3-Oxoadipyl-CoA | cytosol | 1.1.1.157 | - | -
Hexadecanoyl(palmitoyl)-glycerol-3-phosphate O-acyltransferase | Glycerol 3-phosphate + fa6coa,Iso-C16:0 CoA Isohexadecanoyl-CoA <-> 1-hexadecanoyl-sn-glycerol 3-phosphate + CoA | cytosol | - | (WP_001272796.1 or EC3006_RS02255) or (EC3006_RS07055 and EC3006_RS17170) | -
phosphoglucosamine mutase | D-Glucosamine 1-phosphate <-> D-Glucosamine 6-phosphate | cytosol | 5.4.2.10 | 1005565.3.3663_3.peg | -
Stearoyl-glycerol-3-phosphate O-acyltransferase | Glycerol 3-phosphate + Stearoyl-CoA (n-C18:0CoA) -> 1-octadecanoyl-sn-glycerol 3-phosphate + CoA | cytosol | - | (EC3006_RS02255 or WP_001272796.1) or (EC3006_RS17170 and EC3006_RS07055) | -
Tetradecanoyl-CoA(myristoyl)-glycerol-3-phosphate O-acyltransferase | Glycerol 3-phosphate + Tetradecanoyl-CoA (n-C14:0CoA) <-> 1-tetradecanoyl-sn-glycerol 3-phosphate + CoA | cytosol | - | (WP_001272796.1 or EC3006_RS02255) or (EC3006_RS07055 and EC3006_RS17170) | -
dTDP-4-amino-4,6-dideoxy-D-glucose transaminase | dTDP-4-dehydro-6-deoxy-alpha-D-glucose(2-) + L-glutamate -> 2-Oxoglutarate + dTDP-4-amino-4,6-dideoxy-D-galactose | cytosol | 2.6.1.59 | EC3006_RS03425 | -
dTDP-4-amino-4,6-dideoxy-D-glucose acetyltransferase | Acetyl-CoA + dTDP-4-amino-4,6-dideoxy-D-galactose -> CoA + dTDP-4-acetamido-4,6-dideoxy-D-galactose + H+ | cytosol | 2.3.1.210 | EC3006_RS03430 | -
DTDP-4-Dehydrorhamnose 3, 5-Epimerase | dTDP-4-dehydro-6-deoxy-alpha-D-glucose(2-) -> dTDP-4-dehydro-6-deoxy-L-mannose(2-) | cytosol | 5.1.3.13 | - | -
myristoyl-lipoteichoic acid synthesis (n=24), linked, N-acetylglucosamine substituted | Myristoyllipoteichoic acid (n=24), linked, unsubstituted + 24 UDP-N-acetyl-alpha-D-glucosamine(2-) <-> 24 H+ + Myristoyllipoteichoic acid (n=24), linked, N-acetyl-D-glucosamine + 24 UDP | cytosol | 2.7.8.- | EC3006_RS03460 | -
palmitoyl-lipoteichoic acid synthesis (n=24), linked, N-acetylglucosamine substituted | Palmitoyllipoteichoic acid (n=24), linked, unsubstituted + 24 UDP-N-acetyl-alpha-D-glucosamine(2-) <-> 24 H+ + Palmitoyllipoteichoic acid (n=24), linked, N-acetyl-D-glucosamine + 24 UDP | cytosol | 2.7.8.- | EC3006_RS03460 | -
stearoyl-lipoteichoic acid synthesis (n=24), linked, N-acetylglucosamine substituted | Stearoyllipoteichoic acid (n=24), linked, unsubstituted + 24 UDP-N-acetyl-alpha-D-glucosamine(2-) <-> 24 H+ + Stearoyllipoteichoic acid (n=24), linked, N-acetyl-D-glucosamine + 24 UDP | cytosol | 2.7.8.- | EC3006_RS03460 | -
anteisopentadecanoyl-lipoteichoic acid synthesis (n=24), linked, N-acetylglucosamine substituted | Anteisopentadecanoyllipoteichoic acid (n=24), linked, unsubstituted + 24 UDP-N-acetyl-alpha-D-glucosamine(2-) <-> Anteisopentadecanoyllipoteichoic acid (n=24), linked, N-acetyl-D-glucosamine + 24 H+ + 24 UDP | cytosol | 2.7.8.- | EC3006_RS03460 | -
anteisoheptadecanoyl-lipoteichoic acid synthesis (n=24), linked, N-acetylglucosamine substituted | Anteisoheptadecanoyllipoteichoic acid (n=24), linked, unsubstituted + 24 UDP-N-acetyl-alpha-D-glucosamine(2-) <-> Anteisoheptadecanoyllipoteichoic acid (n=24), linked, N-acetyl-D-glucosamine + 24 H+ + 24 UDP | cytosol | 2.7.8.- | EC3006_RS03460 | -
isotetradecanoyl-lipoteichoic acid synthesis (n=24), linked, N-acetylglucosamine substituted | Isotetradecanoyllipoteichoic acid (n=24), linked, unsubstituted + 24 UDP-N-acetyl-alpha-D-glucosamine(2-) <-> 24 H+ + Isotetradecanoyllipoteichoic acid (n=24), linked, N-acetyl-D-glucosamine + 24 UDP | cytosol | 2.7.8.- | EC3006_RS03460 | -
isopentadecanoyl-lipoteichoic acid synthesis (n=24), linked, N-acetylglucosamine substituted | Isopentadecanoyllipoteichoic acid (n=24), linked, unsubstituted + 24 UDP-N-acetyl-alpha-D-glucosamine(2-) <-> 24 H+ + Isopentadecanoyllipoteichoic acid (n=24), linked, N-acetyl-D-glucosamine + 24 UDP | cytosol | 2.7.8.- | EC3006_RS03460 | -
isohexadecanoyl-lipoteichoic acid synthesis (n=24), linked, N-acetylglucosamine substituted | Isohexadecanoyllipoteichoic acid (n=24), linked, unsubstituted + 24 UDP-N-acetyl-alpha-D-glucosamine(2-) <-> 24 H+ + Isohexadecanoyllipoteichoic acid (n=24), linked, N-acetyl-D-glucosamine + 24 UDP | cytosol | 2.7.8.- | EC3006_RS03460 | -
isoheptadecanoyl-lipoteichoic acid synthesis (n=24), linked, N-acetylglucosamine substituted | Isoheptadecanoyllipoteichoic acid (n=24), linked, unsubstituted + 24 UDP-N-acetyl-alpha-D-glucosamine(2-) <-> 24 H+ + Isoheptadecanoyllipoteichoic acid (n=24), linked, N-acetyl-D-glucosamine + 24 UDP | cytosol | 2.7.8.- | EC3006_RS03460 | -
UDP-N-acetylenolpyruvoylglucosamine reductase | H+ + NADPH + UDP-N-acetyl-3-O-(1-carboxyvinyl)-D-glucosamine -> NADP+ + UDP-N-acetylmuramate | cytosol | 1.1.1.158 | WP_001016666.1 or EC3006_RS02580 | -
UDP-N-acetylmuramoyl-L-alanine synthetase | L-alanine + ATP + UDP-N-acetylmuramate -> ADP + H+ + phosphate + UDP-N-acetylmuramoyl-L-alanine | cytosol | 6.3.2.8 | EC3006_RS22410 or (WP_000044837.1 or WP_000919226.1) | -
UDP-N-acetylmuramoyl-L-alanyl-D-glutamate synthetase | ATP + D-Glutamate + UDP-N-acetylmuramoyl-L-alanine -> ADP + H+ + phosphate + UDP-N-acetylmuramoyl-L-alanyl-D-glutamate | cytosol | 6.3.2.9 | EC3006_RS22425 | -
UDP-N-acetylmuramoyl-L-alanyl-D-glutamate:L-lysine ligase | ATP + L-lysine + UDP-N-acetylmuramoyl-L-alanyl-D-glutamate <-> ADP + H+ + phosphate + UDP-N-acetylmuramoyl-L-alanyl-alpha-D-glutamyl-L-lysine | cytosol | - | EC3006_RS07685 or WP_000192748.1 | -
UDP-N-acetylmuramoyl-L-alanyl-D-glutamyl-meso-2,6-diaminopimelate synthetase | meso-2,6-Diaminoheptanedioate + ATP + UDP-N-acetylmuramoyl-L-alanyl-D-glutamate -> ADP + H+ + phosphate + UDP-N-acetylmuramoyl-L-alanyl-D-gamma-glutamyl-meso-2,6-diaminopimelate | cytosol | 6.3.2.13 | EC3006_RS22440 | -
UDP-N-acetylmuramoyl-L-alanyl-D-glutamyl-meso-2,6-diaminopimeloyl-D-alanyl-D-alanine synthetase | D-Alanyl-D-alanine + ATP + UDP-N-acetylmuramoyl-L-alanyl-D-gamma-glutamyl-meso-2,6-diaminopimelate -> ADP + H+ + phosphate + UDP-N-acetylmuramoyl-L-alanyl-D-glutamyl-meso-2,6-diaminopimeloyl-D-alanyl-D-alanine | cytosol | 6.3.2.15 | - | -
phospho-N-acetylmuramoyl-pentapeptide-transferase (meso-2,6-diaminopimelate) | Undecaprenyl phosphate + UDP-N-acetylmuramoyl-L-alanyl-D-glutamyl-meso-2,6-diaminopimeloyl-D-alanyl-D-alanine -> Undecaprenyl-diphospho-N-acetylmuramoyl-L-alanyl-D-glutamyl-meso-2,6-diaminopimeloyl-D-alanyl-D-alanine + UMP | cytosol | 2.7.8.13 | EC3006_RS22430 or WP_000964131.1 | -
UDP-N-acetylglucosamine-N-acetylmuramyl-(pentapeptide)pyrophosphoryl-undecaprenol N-acetylglucosamine transferase | UDP-N-acetyl-alpha-D-glucosamine(2-) + Undecaprenyl-diphospho-N-acetylmuramoyl-L-alanyl-D-glutamyl-meso-2,6-diaminopimeloyl-D-alanyl-D-alanine -> H+ + Undecaprenyl-diphospho-N-acetylmuramoyl-(N-acetylglucosamine)-L-ala-D-glu-meso-2,6-diaminopimeloyl-D-ala-D-ala + UDP | cytosol | 2.4.1.227 | EC3006_RS22415 or WP_000016560.1 | -
glutamine synthetase (uaagmda) | ATP + Ammonium + Undecaprenyl-diphospho-N-acetylmuramoyl-(N-acetylglucosamine)-L-ala-D-glu-meso-2,6-diaminopimeloyl-D-ala-D-ala -> ADP + H+ + phosphate + Undecaprenyl-diphospho-N-acetylmuramoyl-(N-acetylglucosamine)-L-alanyl-D-glutaminyl-meso-2,6-diaminopimeloyl-D-alanyl-D-alanine | cytosol | 6.3.1.2 | EC3006_RS03070 | -
Peptidoglycan subunit synthesis | Peptidoglycan polymer (n-1 subunits) + H+ + Undecaprenyl-diphospho-N-acetylmuramoyl-(N-acetylglucosamine)-L-ala-D-glu-meso-2,6-diaminopimeloyl-D-ala-D-ala -> Peptidoglycan polymer (n subunits) + CO2 + Undecaprenyl diphosphate | cytosol | - | EC3006_RS22140 or EC3006_RS05455 | -
undecaprenyl-diphosphatase | H2O + Undecaprenyl diphosphate -> H+ + phosphate + Undecaprenyl phosphate | cytosol | 3.6.1.27 | WP_001295291.1 or WP_001281928.1 or EC3006_RS07065 | -
UDP-N-acetylglucosamine:undecaprenylphosphate N-acetylglucosamine -1-phosphate transferase | UDP-N-acetyl-alpha-D-glucosamine(2-) + Undecaprenyl phosphate -> UMP + Undecaprenyl diphospho N-acetyl-glucosamine | cytosol | 2.7.8.33 | EC3006_RS03460 | -
phospho-N-acetylmuramoyl-pentapeptide-transferase (gamma-glutamate) | UDP-N-acetylmuramoyl-L-alanyl-gamma-D-glutamyl-L-lysyl-D-alanyl-D-alanine + Undecaprenyl phosphate -> Undecaprenyl-diphospho-N-acetylmuramoyl-L-alanyl-gamma-D-glutamyl-L-lysyl-D-alanyl-D-alanine + UMP | cytosol | 2.7.8.13 | EC3006_RS22430 or WP_000964131.1 | -
UDP-N-acetylglucosamine-N-acetylmuramyl-(pentapeptide)pyrophosphoryl-undecaprenol N-acetylglucosamine transferase | Undecaprenyl-diphospho-N-acetylmuramoyl-L-alanyl-gamma-D-glutamyl-L-lysyl-D-alanyl-D-alanine + UDP-N-acetyl-alpha-D-glucosamine(2-) -> H+ + Undecaprenyl-diphospho-N-acetylmuramoyl-(N-acetylglucosamine)-L-alanyl-gamma-D-glutamyl-L-lysyl-D-alanyl-D-alanine + UDP | cytosol | 2.4.1.227 | EC3006_RS22415 or WP_000016560.1 | -
glutamine synthetase (uaaGgla) | ATP + Ammonium + Undecaprenyl-diphospho-N-acetylmuramoyl-(N-acetylglucosamine)-L-alanyl-gamma-D-glutamyl-L-lysyl-D-alanyl-D-alanine -> ADP + H+ + phosphate + Undecaprenyl-diphospho-N-acetylmuramoyl-(N-acetylglucosamine)-L-alanyl-D-isoglutaminyl-L-lysyl-D-alanyl-D-alanine | cytosol | 6.3.1.2 | EC3006_RS03070 | -
Undecaprenyl diphosphate synthase | Farnesyl diphosphate + 8 Isopentenyl diphosphate -> 8 Diphosphate + Undecaprenyl diphosphate | cytosol | 2.5.1.31 | EC3006_RS22020 | -
URFGTT | 2-Octaprenyl-6-methoxy-1,4-benzoquinone + S-Adenosyl-L-methionine -> 2-Octaprenyl-3-methyl-6-methoxy-1,4-benzoquinone + S-Adenosyl-L-homocysteine + H+ | cytosol | 2.1.1.- | 1005565.3.4378_13.peg | -

Subsystem: Cell wall biosynthesis